One subsystem of L_lactis_3A (DriesClose/Validation-PaRMMoSaHN), a genome-scale metabolic model of an organism or community that the file does not name: 15 reactions and 8 genes.

1. cellobiose glucohydrolase, EC 3.2.1.21
   H2O + CELB -> 2 beta-D-Glucose  (cytosol)
   Genes: EABAIN_01065 or EABAIN_02290 or EABAIN_04415 or EABAIN_07255 or EABAIN_07515 or EABAIN_07675 or EABAIN_09015 or EABAIN_12540

2. cellobiose glucohydrolase, EC 3.2.1.21
   H2O + CELB -> 2 D-Glucose  (cytosol)
   Genes: EABAIN_01065 or EABAIN_02290 or EABAIN_04415 or EABAIN_07255 or EABAIN_07515 or EABAIN_07675 or EABAIN_09015 or EABAIN_12540

3. beta-glucosidase (methyl-alpha-D-glucoside), EC 3.2.1.21
   H2O + alpha-Methyl-D-glucoside <-> D-Glucose + Methanol  (cytosol)
   Genes: EABAIN_01065 or EABAIN_02290 or EABAIN_04415 or EABAIN_07255 or EABAIN_07515 or EABAIN_07675 or EABAIN_09015 or EABAIN_12540

4. beta-glucosidase, EC 3.2.1.21
   H2O + beta-Methylglucoside <-> D-Glucose + Methanol  (cytosol)
   Genes: EABAIN_01065 or EABAIN_02290 or EABAIN_04415 or EABAIN_07255 or EABAIN_07515 or EABAIN_07675 or EABAIN_09015 or EABAIN_12540

5. beta-D-Glucosyl-2-coumarinate glucohydrolase, EC 3.2.1.21
   H2O + beta-D-Glucosyl-2-coumarinate -> D-Glucose + 2-Coumarinate  (cytosol)
   Genes: EABAIN_01065 or EABAIN_02290 or EABAIN_04415 or EABAIN_07255 or EABAIN_07515 or EABAIN_07675 or EABAIN_09015 or EABAIN_12540

6. D-Glucoside glucohydrolase, EC 3.2.1.21
   H2O + D-Glucoside -> D-Glucose + ROH  (cytosol)
   Genes: EABAIN_01065 or EABAIN_02290 or EABAIN_04415 or EABAIN_07255 or EABAIN_07515 or EABAIN_07675 or EABAIN_09015 or EABAIN_12540

7. Cyanoglycoside glucohydrolase, EC 3.2.1.21
   H2O + Cyanoglycoside -> D-Glucose + Cyanohydrin  (cytosol)
   Genes: EABAIN_01065 or EABAIN_02290 or EABAIN_04415 or EABAIN_07255 or EABAIN_07515 or EABAIN_07675 or EABAIN_09015 or EABAIN_12540

8. cellobiose glucohydrolase, EC 3.2.1.21
   H2O + beta-Cellobiose -> 2 beta-D-Glucose  (cytosol)
   Genes: EABAIN_01065 or EABAIN_02290 or EABAIN_04415 or EABAIN_07255 or EABAIN_07515 or EABAIN_07675 or EABAIN_09015 or EABAIN_12540

9. cellobiose glucohydrolase, EC 3.2.1.21
   H2O + alpha-Cellobiose -> 2 ALPHA-D-GLUCOSE  (cytosol)
   Genes: EABAIN_01065 or EABAIN_02290 or EABAIN_04415 or EABAIN_07255 or EABAIN_07515 or EABAIN_07675 or EABAIN_09015 or EABAIN_12540

10. Cyanoglycoside glucohydrolase, EC 3.2.1.21
   H2O + Cyanoglycoside -> beta-D-Glucose + Cyanohydrin  (cytosol)
   Genes: EABAIN_01065 or EABAIN_02290 or EABAIN_04415 or EABAIN_07255 or EABAIN_07515 or EABAIN_07675 or EABAIN_09015 or EABAIN_12540

11. Cyanoglycoside glucohydrolase, EC 3.2.1.21
   H2O + Cyanoglycoside -> Cyanohydrin + ALPHA-D-GLUCOSE  (cytosol)
   Genes: EABAIN_01065 or EABAIN_02290 or EABAIN_04415 or EABAIN_07255 or EABAIN_07515 or EABAIN_07675 or EABAIN_09015 or EABAIN_12540

12. beta-D-Glucosyl-2-coumarinate glucohydrolase, EC 3.2.1.21
   H2O + beta-D-Glucosyl-2-coumarinate -> beta-D-Glucose + 2-Coumarinate  (cytosol)
   Genes: EABAIN_01065 or EABAIN_02290 or EABAIN_04415 or EABAIN_07255 or EABAIN_07515 or EABAIN_07675 or EABAIN_09015 or EABAIN_12540

13. beta-D-Glucosyl-2-coumarinate glucohydrolase, EC 3.2.1.21
   H2O + beta-D-Glucosyl-2-coumarinate -> 2-Coumarinate + ALPHA-D-GLUCOSE  (cytosol)
   Genes: EABAIN_01065 or EABAIN_02290 or EABAIN_04415 or EABAIN_07255 or EABAIN_07515 or EABAIN_07675 or EABAIN_09015 or EABAIN_12540

14. 1,4-beta-D-Glucan glucohydrolase, EC 3.2.1.21
   H2O + Cellulose -> beta-D-Glucose  (cytosol)
   Genes: EABAIN_01065 or EABAIN_02290 or EABAIN_04415 or EABAIN_07255 or EABAIN_07515 or EABAIN_07675 or EABAIN_09015 or EABAIN_12540

15. Extracellular cellulose degradation, EC 3.2.1.21
   499 H2O + Cellulose-e0 -> 500 D-Glucose  (extracellular space)
   Genes: EABAIN_01065 or EABAIN_02290 or EABAIN_04415 or EABAIN_07255 or EABAIN_07515 or EABAIN_07675 or EABAIN_09015 or EABAIN_12540

Subsystem: lotaustralin degradation